One subsystem of Bacteroides uniformis ATCC 8492 (cgj-tang/MAMBO_MCMC_run), a genome-scale metabolic model of Bacteroides uniformis ATCC 8492: 5 reactions and 6 genes.
The model file names no subsystems; reactions are grouped by the subsystem or pathway that their identifiers have in BiGG, VMH, KEGG or MetaCyc, so a group may be only a fragment of its pathway.

1. aminopropanol dehydrogenase, EC 1.1.1.75
   ammonioacetone + H+ + NADH → 1-Aminopropan-2-ol + NAD+  (cytosol)

2. aspartate kinase, irreversible
   L-aspartate(1-) + ATP → 4-Phospho-L-aspartate + ADP  (cytosol)
   Genes: 411479.10.peg.2440 [g120] or 411479.10.peg.3812 [g121] or 411479.10.peg.526 [g122]

3. homoserine dehydrogenase (NADH), EC 1.1.1.3
   L-homoserine + NAD+ ⇌ L-Aspartate 4-semialdehyde + H+ + NADH  (cytosol)
   Genes: 411479.10.peg.2440 [g120]

4. 3-Phospho-D-glycerateNAD+ 2-oxidoreductase, EC 1.1.1.95
   3-Phospho-D-glycerate + NAD+ ⇌ 3-phosphonatooxypyruvate(3-) + H+ + NADH  (cytosol)
   Genes: 411479.10.peg.2279 [g556] or 411479.10.peg.2361 [g557]

5. Threonine Aldolase, EC 4.1.2.5
   L-threonine ⇌ acetaldehyde + Glycine  (cytosol)
   Genes: 411479.10.peg.1335 [g667]

Subsystem: Glycine, serine, alanine, and threonine metabolism